Geobacillus kaustophilus HTA426 SEED model (ModelSEED/ProjectNotebooks): genome-scale metabolic model of Geobacillus kaustophilus HTA426
File Geobacillus kaustophilus HTA426.xml in the GitHub repository ModelSEED/ProjectNotebooks.

The model has 1280 reactions, 1208 metabolites and 931 genes. Metabolites by compartment: cytosol 1013, extracellular 195.

Subsystems (reactions, genes):
- Reactions with no subsystem: 607, 506
- Exchange and demand reactions: 98, 0
- Fatty Acid Biosynthesis FASII: 40, 19
- pyrimidine conversions: 31, 20
- Coenzyme B12 biosynthesis: 25, 15
- Methionine Biosynthesis: 23, 18
- Purine conversions: 23, 16
- TCA Cycle: 16, 18
- Branched-Chain Amino Acid Biosynthesis: 15, 12
- Heme and Siroheme Biosynthesis: 13, 15
- Folate Biosynthesis: 12, 10
- De Novo Purine Biosynthesis: 11, 13
- Mevalonate Branch of Isoprenoid Biosynthesis: 10, 8
- Leucine Degradation and HMG-CoA Metabolism: 10, 18
- Coenzyme A Biosynthesis: 10, 10
- NAD and NADP cofactor biosynthesis global: 9, 9
- Histidine Biosynthesis: 9, 10
- Inositol catabolism: 9, 9
- Tryptophan synthesis: 9, 8
- Arginine Biosynthesis: 8, 7
- Isoleucine degradation: 8, 36
- Riboflavin, FMN and FAD metabolism: 8, 5
- Glutamine, Glutamate, Aspartate and Asparagine Biosynthesis: 8, 13
- n-Phenylalkanoic acid degradation: 8, 18
- Formaldehyde assimilation: Ribulose monophosphate pathway: 8, 7
- Thiamin biosynthesis: 8, 9
- Methionine Salvage: 7, 7
- Common Pathway For Synthesis of Aromatic Compounds (DAHP synthase to chorismate): 7, 7
- Valine degradation: 7, 25
- Lysine Biosynthesis DAP Pathway: 7, 9
- Menaquinone and Phylloquinone Biosynthesis: 7, 8
- Sialic Acid Metabolism: 6, 6
- Glycolysis and Gluconeogenesis: 6, 6
- Pterin biosynthesis: 6, 3
- Glycerol and Glycerol-3-phosphate Uptake and Utilization: 6, 5
- Cobalamin synthesis: 6, 7
- Deoxyribose and Deoxynucleoside Catabolism: 6, 6
- Pentose phosphate pathway: 5, 4
- Inorganic Sulfur Assimilation: 5, 5
- Polyamine Metabolism: 5, 8
- Isoprenoid Biosynthesis: 5, 3
- Pyruvate metabolism I: anaplerotic reactions, PEP: 5, 6
- Butanol Biosynthesis: 4, 22
- Pyruvate metabolism II: acetyl-CoA, acetogenesis from pyruvate: 4, 12
- Proline Synthesis: 4, 4
- Glycolate, glyoxylate interconversions: 4, 1
- Mannose Metabolism: 4, 6
- Phenylalanine and Tyrosine Branches from Chorismate: 4, 2
- Pyruvate Alanine Serine Interconversions: 4, 6
- Biotin biosynthesis: 4, 4
- Histidine Degradation: 4, 4
- Pyrimidine utilization: 4, 2
- Threonine and Homoserine Biosynthesis: 4, 6
- MLST: 4, 3
- Acetyl-CoA fermentation to Butyrate: 3, 3
- Sucrose utilization: 3, 2
- Pyridoxin (Vitamin B6) Biosynthesis: 3, 4
- Arginine and Ornithine Degradation: 3, 4
- Beta-Glucoside Metabolism: 3, 4
- Sucrose Metabolism: 3, 3
- Proline, 4-hydroxyproline uptake and utilization: 3, 4
- Ubiquinone Biosynthesis: 3, 6
- Aromatic amino acid degradation: 3, 3
- Glycerolipid and Glycerophospholipid Metabolism in Bacteria: 3, 15
- Fermentations: Mixed acid: 2, 9
- CMP-N-acetylneuraminate Biosynthesis: 2, 3
- Maltose and Maltodextrin Utilization: 2, 3
- Serine Biosynthesis: 2, 3
- L-Arabinose utilization: 2, 2
- Methylcitrate cycle: 2, 1
- Glycine cleavage system: 2, 4
- Protection from Reactive Oxygen Species: 2, 3
- D-Galacturonate Utilization: 2, 2
- Glyoxylate bypass: 2, 2
- Lactose and Galactose Uptake and Utilization: 2, 2
- Choline and Betaine Uptake and Betaine Biosynthesis: 2, 1
- Chorismate Synthesis: 2, 3
- Propionyl-CoA to Succinyl-CoA Module: 2, 4
- Alanine biosynthesis: 2, 2
- D-ribose utilization: 2, 3
- One-carbon metabolism by tetrahydropterines: 2, 2
- Trehalose Uptake and Utilization: 2, 2
- Ribitol, Xylitol, Arabitol, Mannitol and Sorbitol utilization: 1, 1
- Entner-Doudoroff Pathway: 1, 1
- Methicillin resistance in Staphylococci: 1, 1
- Xylose utilization: 1, 1
- Mannitol Utilization: 1, 1
- Siderophore enterobactin biosynthesis and ferric enterbactin transport: 1, 1
- Lysine degradation: 1, 1
- D-Tagatose and Galactitol Utilization: 1, 2
- Fructose utilization: 1, 1
- LOS core oligosaccharide biosynthesis: 1, 1
- Protein Acetylation and Deacetylation in Bacteria: 1, 1
- Di-Inositol-Phosphate biosynthesis: 1, 1
- Chitin and N-acetylglucosamine utilization: 1, 1
- Hexitol degradation: 1, 1
- Calvin-Benson cycle: 1, 1
- Lipid A-Ara4N pathway ( Polymyxin resistance ): 1, 3
- Glu-tRNA(Gln) transamidation: 1, 1
- tRNA modification Archaea Henri: 1, 1
- Methylglyoxal Metabolism: 1, 1
- Teichoic and lipoteichoic acids biosynthesis: 1, 1
- Threonine anaerobic catabolism gene cluster: 1, 1
- N-linked Glycosylation in Bacteria: 1, 3
- Fructooligosaccharides(FOS) and Raffinose Utilization: 1, 1
- Phenylalanine synthesis: 1, 1
- D-gluconate and ketogluconates metabolism: 1, 1
- Fermentations: Lactate: 1, 1
- L-ascorbate utilization (and related gene clusters): 1, 1
- Serine-glyoxylate cycle: 1, 1
- Propanediol utilization: 1, 1
- tRNA processing: 1, 5
- D-galactarate, D-glucarate and D-glycerate catabolism: 1, 2
- Terminal cytochrome C oxidases: 1, 4
- Transport of Nickel and Cobalt: 1, 3
- Glyoxylate Synthesis: 1, 1

Biomass reaction Biomass: 40 H2O + 40 ATP + 3.28386e-06 NAD + 2.93376e-06 NADP + 2.84544e-06 CoA + 1.23518e-05 PPi + 2.77639e-06 FAD + 8.83704e-06 Pyridoxal phosphate + 5.4484e-06 S-Adenosyl-L-methionine + 6.28299e-06 AMP + 3.54057e-06 Heme + 3.95257e-05 Mn2+ + 4.92951e-06 GDP + 3.34448e-05 Zn2+ + 4.1806e-06 GTP + 7.10429e-06 GSH + 6.75128e-06 CMP + 2.26449e-05 Sulfate + 4.52899e-06 CTP + 5.13927e-06 TPP + 3.45066e-05 Cu2+ + 5.43478e-05 Ca2+ + 4.90725e-06 Tetrahydrofolate + 5.42123e-06 CDP + 6.21118e-05 Cl- + 2.41546e-05 Putrescine + 6.00528e-06 GMP + 3.6846e-05 Co2+ + 1.37677e-06 Calomide + 4.61553e-06 10-Formyltetrahydrofolate + 5.57414e-05 K+ + 5.78168e-06 Riboflavin + 9.05797e-05 Mg + 1.46886e-05 Spermidine + 4.75692e-06 5-Methyltetrahydrofolate + 2.39418e-06 Siroheme + 1.42401e-05 Bactoprenyl diphosphate + 3.88199e-05 Fe2+ + 3.88199e-05 fe3 + 9.86497e-07 tcam + 0.025 DNA + 0.05 mRNA + 0.5 Protein + 6.08939e-06 ACP + 3.09674e-06 2-Demethylmenaquinone 8 + 3.03619e-06 Menaquinone 8 + 1.67336e-05 phosphatidylethanolamine dioctadecanoyl + 2.99437e-06 Ubiquinone-8 + 6.6387e-06 Peptidoglycan polymer (n subunits) + 1.57353e-06 glycerol teichoic acid (n=45), linked, unsubstituted + 1.13852e-06 glycerol teichoic acid (n=45), linked, D-ala substituted + 8.40653e-07 glycerol teichoic acid (n=45), linked, glucose substituted + 1.73853e-05 Diisoheptadecanoylphosphatidylethanolamine + 1.73853e-05 Dianteisoheptadecanoylphosphatidylethanolamine + 2.84803e-06 Stearoyllipoteichoic acid (n=24), linked, unsubstituted + 2.8654e-06 Isoheptadecanoyllipoteichoic acid (n=24), linked, unsubstituted + 2.8654e-06 Anteisoheptadecanoyllipoteichoic acid (n=24), linked, unsubstituted + 1.54653e-06 Stearoyllipoteichoic acid (n=24), linked, glucose substituted + 1.55164e-06 Isoheptadecanoyllipoteichoic acid (n=24), linked, glucose substituted + 1.55164e-06 Anteisoheptadecanoyllipoteichoic acid (n=24), linked, glucose substituted + 1.38621e-06 Stearoyllipoteichoic acid (n=24), linked, N-acetyl-D-glucosamine + 1.39031e-06 Isoheptadecanoyllipoteichoic acid (n=24), linked, N-acetyl-D-glucosamine + 1.39031e-06 Anteisoheptadecanoyllipoteichoic acid (n=24), linked, N-acetyl-D-glucosamine + 2.08063e-06 Stearoyllipoteichoic acid (n=24), linked, D-alanine substituted + 2.08988e-06 Isoheptadecanoyllipoteichoic acid (n=24), linked, D-alanine substituted + 2.08988e-06 Anteisoheptadecanoyllipoteichoic acid (n=24), linked, D-alanine substituted + 8.54993e-06 Stearoylcardiolipin (B. subtilis) + 8.89047e-06 Isoheptadecanoylcardiolipin (B. subtilis) + 8.89047e-06 Anteisoheptadecanoylcardiolipin (B. subtilis) => 40 ADP + 40 Phosphate + 40 H+ + 1.37677e-06 Dimethylbenzimidazole + 1.37677e-06 Cobinamide + Biomass + 6.08939e-06 apo-ACP + 1.01914e-05 Peptidoglycan polymer (n-1 subunits)